# Ascorbate and aldarate metabolism - Trichoderma reesei QM6a
KEGG pathway tre00053
Organism: Trichoderma reesei QM6a (Eukaryotes > Fungi > Ascomycetes > Sordariomycetes)
Projected from a reference pathway through KEGG orthologs, so not all of it need apply to this organism.
Class: Metabolism > Carbohydrate metabolism

## Reactions
- UDP-glucose => UDP-glucuronate. UDP-glucose + H2O + 2 NAD+ <=> UDP-glucuronate + 2 NADH + 2 H+ (R00286, EC 1.1.1.22). Catalysed by UDPglucose 6-dehydrogenase: TRIREDRAFT_123705.
- D-Glucuronate <=> L-Gulonate. L-Gulonate + NADP+ <=> D-Glucuronate + NADPH + H+ (R01481, EC 1.1.1.2). Catalysed by alcohol dehydrogenase (NADP+): TRIREDRAFT_58412, TRIREDRAFT_77770, TRIREDRAFT_77806.
- L-Gulonate <=> L-Gulono-1,4-lactone. L-Gulono-1,4-lactone + H2O <=> L-Gulonate (R02933, EC 3.1.1.17). Catalysed by gluconolactonase: TRIREDRAFT_62581.
- myo-Inositol => D-Glucuronate. myo-Inositol + Oxygen <=> D-Glucuronate + H2O (R01184, EC 1.13.99.1). Catalysed by inositol oxygenase: TRIREDRAFT_119790.
- D-Glucuronolactone <=> D-Glucarate. D-Glucuronolactone + NAD+ + 2 H2O <=> D-Glucarate + NADH + H+ (R02957, EC 1.2.1.3). Catalysed by aldehyde dehydrogenase (NAD+): TRIREDRAFT_123274, TRIREDRAFT_60418, TRIREDRAFT_61910, TRIREDRAFT_65142, TRIREDRAFT_78683.
- 2,5-Dioxopentanoate <=> 2-Oxoglutarate. 2,5-Dioxopentanoate + NADP+ + H2O <=> 2-Oxoglutarate + NADPH + H+ (R00264, EC 1.2.1.3). Catalysed by aldehyde dehydrogenase (NAD+): TRIREDRAFT_123274, TRIREDRAFT_60418, TRIREDRAFT_61910, TRIREDRAFT_65142, TRIREDRAFT_78683.
- D-Arabinono-1,4-lactone => Dehydro-D-arabinono-1,4-lactone. D-Arabinono-1,4-lactone + Oxygen <=> Dehydro-D-arabinono-1,4-lactone + Hydrogen peroxide (R02715, EC 1.1.3.37). Catalysed by D-arabinono-1,4-lactone oxidase: TRIREDRAFT_5135.
